Organism: Homo sapiens
Category: Metabolic

## Reactions and transport
1. NADH + Dihydroxyacetone phosphate + Hydrogen Ion => NAD + Glycerol 3-phosphate; enzyme: Glycerol-3-phosphate dehydrogenase [NAD(+)], cytoplasmic (GPD1)
2. Nervonoyl-CoA + Glycerol 3-phosphate => Coenzyme A + LPA(24:1(15Z)/0:0); enzyme: Glycerol-3-phosphate acyltransferase 1, mitochondrial (GPAM)
3. Oleoyl-CoA + LPA(24:1(15Z)/0:0) => Coenzyme A + PA(24:1(15Z)/18:1(9Z)); enzyme: 1-acyl-sn-glycerol-3-phosphate acyltransferase alpha (AGPAT1)
4. Water + PA(24:1(15Z)/18:1(9Z)) => Phosphate + DG(24:1(15Z)/18:1(9Z)/0:0); enzyme: Phosphatidate phosphatase LPIN1 (LPIN1)
5. alpha-Linolenoyl-CoA + DG(24:1(15Z)/18:1(9Z)/0:0) => TG(24:1(15Z)/18:1(9Z)/18:3(9Z,12Z,15Z)) + Coenzyme A; enzyme: Diacylglycerol O-acyltransferase 1 (DGAT1)

## Linked pathways
Glycolysis via Dihydroxyacetone phosphate

## Proteins
Glycerol-3-phosphate acyltransferase 1, mitochondrial (GPAM, Q9HCL2); Glycerol-3-phosphate dehydrogenase [NAD(+)], cytoplasmic (GPD1, P21695); 1-acyl-sn-glycerol-3-phosphate acyltransferase alpha (AGPAT1, Q99943); Diacylglycerol O-acyltransferase 1 (DGAT1, O75907); Phosphatidate phosphatase LPIN1 (LPIN1, Q14693)

## Metabolites
Coenzyme A; DG(24:1(15Z)/18:1(9Z)/0:0); Dihydroxyacetone phosphate; Glycerol 3-phosphate; Hydrogen Ion; LPA(24:1(15Z)/0:0); NAD; NADH; Nervonoyl-CoA; Oleoyl-CoA; PA(24:1(15Z)/18:1(9Z)); Phosphate; TG(24:1(15Z)/18:1(9Z)/18:3(9Z,12Z,15Z)); Water; alpha-Linolenoyl-CoA

## Description
A triglyceride (TG, triacylglycerol, TAG, or triacylglyceride) is an ester derived from glycerol and three fatty acids. Triglycerides are the main constituents of body fat in humans and other animals, as well as vegetable fat. They are also present in the blood to enable the bidirectional transference of adipose fat and blood glucose from the liver, and are a major component of human skin oils. (Wikipedia) De novo biosynthesis of triglycerides is also known as the phosphatidic acid pathway, and it is mainly associated with the liver and adipose tissue. All membrane-localized enzymes are coloured dark green in the image. First, dihydroxyacetone phosphate (or glycerone phosphate) from glycolysis is used by the cytosolic enzyme glycerol-3-phosphate dehydrogenase [NAD(+)] to synthesize sn-glycerol 3-phosphate. Second, the mitochondrial outer membrane enzyme glycerol-3-phosphate acyltransferase esterifies an acyl-group to the sn-1 position of sn-glycerol 3-phosphate to form 1-acyl-sn-glycerol 3-phosphate (lysophosphatidic acid or LPA). The next three steps are localized to the endoplasmic reticulum membrane. The enzyme 1-acyl-sn-glycerol-3-phosphate acyltransferase converts LPA into phosphatidic acid (1,2-diacyl-sn-glycerol 3-phosphate) by esterifying an acyl-group to the sn-2 position of the glycerol backbone. Next, magnesium-dependent phosphatidate phosphatase catalyzes the conversion of phosphatidic acid into diacylglycerol. Last, the enzyme diacylglycerol O-acyltransferase synthesizes triacylglycerol from diacylglycerol and a fatty acyl-CoA.

## References
PMID 18238778, PMID 21873652, PMID 16214399, PMID 8944226, PMID 24549054, PMID 7772607, PMID 14702039, PMID 17974005

Pathway: De Novo Triacylglycerol Biosynthesis TG(24:1(15Z)/18:1(9Z)/18:3(9Z,12Z,15Z)) (SMP0023914, PW024789)